Plasmodium knowlesi strain H_GCF_000006355.2.faa (wupeng1998/PEAR): Glycine and Serine Metabolism
Organism: Plasmodium knowlesi strain H
4 reactions and 3 genes.
The model file names no subsystems; reactions are grouped by the subsystem or pathway that their identifiers have in BiGG, VMH, KEGG or MetaCyc, so a group may be only a fragment of its pathway.

1. Glycine hydroxymethyltransferase, reversible (GHMT2r), EC 2.1.2.1
   L-Serine + 5,6,7,8-Tetrahydrofolate <=> Glycine + H2O + 5,10-Methylenetetrahydrofolate  (cytosol)
   Genes: XP_002260310.1 or XP_002262442.1

2. Glycine C-acetyltransferase (GLYAT), EC 2.3.1.29, 2.3.1.37
   Acetyl-CoA + Glycine <=> L-2-Amino-3-oxobutanoate + CoA  (cytosol)

3. Glycerate kinase (GLYCK2), EC 2.7.1.165, 2.7.1.31
   ATP + (R)-Glycerate => D-Glycerate 2-phosphate + ADP + H+  (cytosol)
   Genes: XP_002259834.1

4. L-threonine dehydrogenase (THRD), EC 1.1.1.103
   NAD+ + L-Threonine => L-2-Amino-3-oxobutanoate + H+ + NADH  (cytosol)